A KEGG organism pathway
Organism: Paenibacillus aurantius (Prokaryotes > Bacteria > Bacilli > Paenibacillus) (part 3 of 3)
Projected from a reference pathway through KEGG orthologs, so not all of it need apply to this organism.

Further reactions
1,2-Diacyl-sn-glycerol <=> Phosphatidate. ATP + 1,2-Diacyl-sn-glycerol <=> ADP + Phosphatidate (R02240, EC 2.7.1.107). Catalysed by diacylglycerol kinase (ATP): MJA45_10720; diacylglycerol kinase (ATP): MJA45_03860.
ADP <=> ATP. ATP + NDP <=> ADP + Nucleoside triphosphate (R00331, EC 2.7.4.6). Catalysed by nucleoside-diphosphate kinase: ndk (MJA45_16775), MJA45_18780.
L-Ornithine <=> L-Glutamate 5-semialdehyde. L-Ornithine + 2-Oxoglutarate <=> L-Glutamate 5-semialdehyde + L-Glutamate (R00667, EC 2.6.1.13). Catalysed by ornithine--oxo-acid transaminase: MJA45_03520.
L-Glutamate 5-semialdehyde <=> L-Glutamyl 5-phosphate. L-Glutamate 5-semialdehyde + Orthophosphate + NADP+ <=> L-Glutamyl 5-phosphate + NADPH + H+ (R03313, EC 1.2.1.41). Catalysed by glutamate-5-semialdehyde dehydrogenase: MJA45_16515.
N-Acetyl-L-glutamate 5-semialdehyde <=> N-Acetyl-L-glutamate 5-phosphate. N-Acetyl-L-glutamate 5-semialdehyde + Orthophosphate + NADP+ <=> N-Acetyl-L-glutamate 5-phosphate + NADPH + H+ (R03443, EC 1.2.1.38). Catalysed by N-acetyl-gamma-glutamyl-phosphate reductase: argC (MJA45_00600).
S-Adenosylmethioninamine + Putrescine <=> Spermidine. S-Adenosylmethioninamine + Putrescine <=> 5'-Methylthioadenosine + Spermidine (R01920, EC 2.5.1.16). Catalysed by spermidine synthase: speE (MJA45_26215).
sn-Glycerol 3-phosphate <=> Glycerone phosphate. sn-Glycerol 3-phosphate + NAD+ <=> Glycerone phosphate + NADH + H+ (R00842, EC 1.1.1.94). Catalysed by glycerol-3-phosphate dehydrogenase (NAD(P)+): MJA45_16865.
sn-Glycerol 3-phosphate <=> Glycerone phosphate. sn-Glycerol 3-phosphate + NADP+ <=> Glycerone phosphate + NADPH + H+ (R00844, EC 1.1.1.94). Catalysed by glycerol-3-phosphate dehydrogenase (NAD(P)+): MJA45_16865.
sn-Glycerol 3-phosphate <=> Glycerone phosphate. sn-Glycerol 3-phosphate + FAD <=> Glycerone phosphate + FADH2 (R00848, EC 1.1.5.3). Catalysed by glycerol-3-phosphate dehydrogenase: MJA45_10010, MJA45_21985, MJA45_25475.
sn-Glycerol 3-phosphate <=> 1-Acyl-sn-glycerol 3-phosphate. Acyl phosphate + sn-Glycerol 3-phosphate <=> 1-Acyl-sn-glycerol 3-phosphate + Orthophosphate (R12241, EC 2.3.1.275). Catalysed by acyl phosphate:glycerol-3-phosphate acyltransferase: plsY (MJA45_16870), plsY (MJA45_18610).
D-Ribulose 5-phosphate <=> D-Xylulose 5-phosphate (R01529, EC 5.1.3.1). Catalysed by ribulose-phosphate 3-epimerase: rpe (MJA45_11855).
2-Polyprenyl-6-methoxy-1,4-benzoquinone <=> 2-Polyprenyl-3-methyl-6-methoxy-1,4-benzoquinone. 2-Polyprenyl-6-methoxy-1,4-benzoquinone + S-Adenosyl-L-methionine <=> 2-Polyprenyl-3-methyl-6-methoxy-1,4-benzoquinone + S-Adenosyl-L-homocysteine (R08774). Catalysed by demethylmenaquinone methyltransferase / 2-methoxy-6-polyprenyl-1,4-benzoquinol methylase: MJA45_16800.
D-Fructose 6-phosphate <=> D-Fructose 1,6-bisphosphate. ATP + D-Fructose 6-phosphate <=> ADP + D-Fructose 1,6-bisphosphate (R00756, EC 2.7.1.11). Catalysed by 6-phosphofructokinase 1: pfkA (MJA45_19300).
D-Fructose 1,6-bisphosphate <=> Glycerone phosphate + D-Glyceraldehyde 3-phosphate (R01068, EC 4.1.2.13). Catalysed by fructose-bisphosphate aldolase, class II: MJA45_15755, fba (MJA45_22230), fba (MJA45_26175).
D-Glyceraldehyde 3-phosphate <=> Glycerone phosphate (R01015, EC 5.3.1.1). Catalysed by triosephosphate isomerase (TIM): tpiA (MJA45_25900).
D-Glyceraldehyde 3-phosphate <=> 3-Phospho-D-glyceroyl phosphate. D-Glyceraldehyde 3-phosphate + Orthophosphate + NAD+ <=> 3-Phospho-D-glyceroyl phosphate + NADH + H+ (R01061, EC 1.2.1.12, 1.2.1.59). Catalysed by glyceraldehyde 3-phosphate dehydrogenase (phosphorylating): gap (MJA45_25910); glyceraldehyde-3-phosphate dehydrogenase (NAD(P)+) (phosphorylating): gap (MJA45_13700).
D-Glyceraldehyde 3-phosphate <=> 3-Phospho-D-glyceroyl phosphate. D-Glyceraldehyde 3-phosphate + Orthophosphate + NADP+ <=> 3-Phospho-D-glyceroyl phosphate + NADPH + H+ (R01063, EC 1.2.1.59). Catalysed by glyceraldehyde-3-phosphate dehydrogenase (NAD(P)+) (phosphorylating): gap.
D-Glyceraldehyde 3-phosphate + D-Fructose 6-phosphate <=> D-Erythrose 4-phosphate + D-Xylulose 5-phosphate. D-Fructose 6-phosphate + D-Glyceraldehyde 3-phosphate <=> D-Erythrose 4-phosphate + D-Xylulose 5-phosphate (R01067, EC 2.2.1.1). Catalysed by transketolase: MJA45_08980, MJA45_08985, tkt (MJA45_09470), tkt (MJA45_22610).
D-Glyceraldehyde 3-phosphate + Sedoheptulose 7-phosphate <=> D-Xylulose 5-phosphate + D-Ribose 5-phosphate. Sedoheptulose 7-phosphate + D-Glyceraldehyde 3-phosphate <=> D-Ribose 5-phosphate + D-Xylulose 5-phosphate (R01641, EC 2.2.1.1). Catalysed by transketolase: MJA45_08980, MJA45_08985, tkt.
D-Ribose 5-phosphate <=> 5-Phospho-alpha-D-ribose 1-diphosphate. ATP + D-Ribose 5-phosphate <=> AMP + 5-Phospho-alpha-D-ribose 1-diphosphate (R01049, EC 2.7.6.1). Catalysed by ribose-phosphate pyrophosphokinase: MJA45_25140, MJA45_25980.
D-Ribose 5-phosphate <=> D-Ribulose 5-phosphate (R01056, EC 5.3.1.6). Catalysed by ribose 5-phosphate isomerase A: rpiA (MJA45_01825); ribose 5-phosphate isomerase B: rpiB (MJA45_00225).
D-Glyceraldehyde 3-phosphate + Sedoheptulose 7-phosphate <=> D-Erythrose 4-phosphate + D-Fructose 6-phosphate. Sedoheptulose 7-phosphate + D-Glyceraldehyde 3-phosphate <=> D-Erythrose 4-phosphate + D-Fructose 6-phosphate (R08575, EC 2.2.1.2). Catalysed by transaldolase: fsa (MJA45_09475), fsa (MJA45_19230).
D-Fructose 6-phosphate <=> D-Fructose 1,6-bisphosphate. D-Fructose 1,6-bisphosphate + H2O <=> D-Fructose 6-phosphate + Orthophosphate (R00762, EC 3.1.3.11). Catalysed by fructose-1,6-bisphosphatase II: glpX (MJA45_15285).
L-2-Aminoadipate <=> 2-Oxoadipate. L-2-Aminoadipate + 2-Oxoglutarate <=> 2-Oxoadipate + L-Glutamate (R01939, EC 2.6.1.39). Catalysed by 2-aminoadipate transaminase: MJA45_22370.
2-Oxoadipate <=> Glutaryl-CoA. 2-Oxoadipate + CoA + NAD+ <=> Glutaryl-CoA + CO2 + NADH + H+ (R01933, EC 1.2.1.-). Catalysed by dihydrolipoyl dehydrogenase: lpdA; 2-oxoglutarate dehydrogenase E2 component (dihydrolipoamide succinyltransferase): odhB.
Deacetylcephalosporin C <=> Cephalosporin C. Cephalosporin C + H2O <=> Deacetylcephalosporin C + Acetate (R03062, EC 3.1.1.41). Catalysed by cephalosporin-C deacetylase: MJA45_03580, MJA45_08535.
Indole <=> L-Tryptophan. L-Serine + Indole <=> L-Tryptophan + H2O (R00674, EC 4.2.1.20). Catalysed by tryptophan synthase alpha chain: trpA; tryptophan synthase beta chain: trpB.
S-Adenosyl-L-methionine <=> S-Adenosylmethioninamine. S-Adenosyl-L-methionine + H+ <=> S-Adenosylmethioninamine + CO2 (R00178, EC 4.1.1.50). Catalysed by S-adenosylmethionine decarboxylase: speD (MJA45_04690), speD (MJA45_07880).
2,3,4,5-Tetrahydrodipicolinate <=> N-Acetyl-L-2-amino-6-oxopimelate. 2,3,4,5-Tetrahydrodipicolinate + Acetyl-CoA + H2O <=> N-Acetyl-L-2-amino-6-oxopimelate + CoA (R04364, EC 2.3.1.89). Catalysed by tetrahydrodipicolinate N-acetyltransferase: dapD (MJA45_11125).
L-Arginine <=> Urea + L-Ornithine. L-Arginine + H2O <=> L-Ornithine + Urea (R00551, EC 3.5.3.1). Catalysed by arginase: rocF (MJA45_03525).
L-Arginine <=> Agmatine. L-Arginine <=> Agmatine + CO2 (R00566, EC 4.1.1.19). Catalysed by arginine decarboxylase: MJA45_11320.
Agmatine <=> Putrescine. Agmatine + H2O <=> Putrescine + Urea (R01157, EC 3.5.3.11). Catalysed by agmatinase: speB (MJA45_26210).
Prephenate <=> 3-(4-Hydroxyphenyl)pyruvate. Prephenate + NAD+ <=> 3-(4-Hydroxyphenyl)pyruvate + CO2 + NADH + H+ (R01728, EC 1.3.1.12). Catalysed by prephenate dehydrogenase: MJA45_16710.
Isocitrate <=> Oxalosuccinate. Isocitrate + NADP+ <=> Oxalosuccinate + NADPH + H+ (R01899, EC 1.1.1.42). Catalysed by isocitrate dehydrogenase: icd (MJA45_20240).
Oxalosuccinate <=> 2-Oxoglutarate. Oxalosuccinate <=> 2-Oxoglutarate + CO2 (R00268, EC 1.1.1.42). Catalysed by isocitrate dehydrogenase: icd.
(S)-Malate <=> Oxaloacetate. (S)-Malate + Quinone <=> Oxaloacetate + Hydroquinone (R00361, EC 1.1.5.4). Catalysed by malate dehydrogenase (quinone): MJA45_24225.
(S)-Malate <=> Fumarate. (S)-Malate <=> Fumarate + H2O (R01082, EC 4.2.1.2). Catalysed by fumarate hydratase, class I: MJA45_20180; fumarate hydratase, class II: fumC (MJA45_04960).
D-Glucose 1-phosphate <=> alpha-D-Glucose 6-phosphate (R00959, EC 5.4.2.2). Catalysed by phosphoglucomutase: MJA45_00430.
alpha-D-Glucose 6-phosphate <=> beta-D-Glucose 6-phosphate (R02739, EC 5.3.1.9). Catalysed by glucose-6-phosphate isomerase: MJA45_22595.
beta-D-Glucose 6-phosphate <=> D-Glucono-1,5-lactone 6-phosphate. beta-D-Glucose 6-phosphate + NADP+ <=> D-Glucono-1,5-lactone 6-phosphate + NADPH + H+ (R02736, EC 1.1.1.363, 1.1.1.49). Catalysed by glucose-6-phosphate 1-dehydrogenase: zwf (MJA45_05525).
D-Glucono-1,5-lactone 6-phosphate <=> 6-Phospho-D-gluconate. D-Glucono-1,5-lactone 6-phosphate + H2O <=> 6-Phospho-D-gluconate (R02035, EC 3.1.1.31). Catalysed by 6-phosphogluconolactonase: MJA45_09910, MJA45_20655.
6-Phospho-D-gluconate <=> D-Ribulose 5-phosphate. 6-Phospho-D-gluconate + NADP+ <=> D-Ribulose 5-phosphate + CO2 + NADPH + H+ (R01528, EC 1.1.1.44). Catalysed by 6-phosphogluconate dehydrogenase: gndA (MJA45_11550), gnd (MJA45_27300).
6-Phospho-D-gluconate <=> D-Ribulose 5-phosphate. 6-Phospho-D-gluconate + NAD+ <=> D-Ribulose 5-phosphate + CO2 + NADH + H+ (R10221, EC 1.1.1.343). Catalysed by 6-phosphogluconate dehydrogenase: gndA, gnd.
beta-D-Glucose 6-phosphate <=> D-Glucono-1,5-lactone 6-phosphate. beta-D-Glucose 6-phosphate + NAD+ <=> D-Glucono-1,5-lactone 6-phosphate + NADH + H+ (R10907, EC 1.1.1.363). Catalysed by glucose-6-phosphate 1-dehydrogenase: zwf.
alpha-D-Glucose 6-phosphate <=> beta-D-Fructose 6-phosphate (R02740, EC 5.3.1.9). Catalysed by glucose-6-phosphate isomerase: MJA45_22595.
alpha-D-Glucose 6-phosphate <=> D-Fructose 6-phosphate (R13199, EC 5.3.1.9). Catalysed by glucose-6-phosphate isomerase: MJA45_22595.
D-Glucose 1-phosphate <=> D-Glucose 6-phosphate (R08639, EC 5.4.2.2). Catalysed by phosphoglucomutase: MJA45_00430.
D-Glucose 6-phosphate <=> D-Glucose. ATP + D-Glucose <=> ADP + D-Glucose 6-phosphate (R00299, EC 2.7.1.2). Catalysed by glucokinase: MJA45_06850, MJA45_15720, MJA45_25965.
D-Gluconic acid <=> 6-Phospho-D-gluconate. ATP + D-Gluconic acid <=> ADP + 6-Phospho-D-gluconate (R01737, EC 2.7.1.12). Catalysed by gluconokinase: gntK (MJA45_11540), gntK (MJA45_27285).
D-Glucose 6-phosphate <=> D-Fructose 6-phosphate (R00771, EC 5.3.1.9). Catalysed by glucose-6-phosphate isomerase: MJA45_22595.
1D-myo-Inositol 3-phosphate <=> myo-Inositol. 1D-myo-Inositol 3-phosphate + H2O <=> myo-Inositol + Orthophosphate (R01187, EC 3.1.3.25). Catalysed by myo-inositol-1(or 4)-monophosphatase: MJA45_02935, MJA45_03420.
myo-Inositol <=> 2,4,6/3,5-Pentahydroxycyclohexanone. myo-Inositol + NAD+ <=> 2,4,6/3,5-Pentahydroxycyclohexanone + NADH + H+ (R01183, EC 1.1.1.18). Catalysed by myo-inositol 2-dehydrogenase / D-chiro-inositol 1-dehydrogenase: MJA45_00140, MJA45_09460, iolG (MJA45_22225).
Starch <=> D-Glucose 1-phosphate. Starch + Orthophosphate <=> Amylose + D-Glucose 1-phosphate (R02111, EC 2.4.1.1). Catalysed by glycogen phosphorylase: glgP (MJA45_06005); pullulanase: pulA (MJA45_04825).
Starch <=> Maltose + Dextrin. Starch <=> Dextrin + Maltose (R02112, EC 3.2.1.133). Catalysed by cyclomaltodextrinase / maltogenic alpha-amylase / neopullulanase: MJA45_07775.
Maltodextrin <=> Maltose. Maltodextrin + H2O <=> Maltose (R11262, EC 3.2.1.133). Catalysed by cyclomaltodextrinase / maltogenic alpha-amylase / neopullulanase: MJA45_07775.
L-Homoserine <=> O-Succinyl-L-homoserine. Succinyl-CoA + L-Homoserine <=> CoA + O-Succinyl-L-homoserine (R01777, EC 2.3.1.46). Catalysed by homoserine O-acetyltransferase/O-succinyltransferase: MJA45_04615; homoserine O-succinyltransferase/O-acetyltransferase: metA (MJA45_21645).
O-Succinyl-L-homoserine <=> Succinate + L-Cystathionine. O-Succinyl-L-homoserine + L-Cysteine <=> L-Cystathionine + Succinate (R03260, EC 2.5.1.48). Catalysed by cystathionine gamma-synthase: MJA45_21640.
Succinate <=> Succinyl-CoA. ATP + Succinate + CoA <=> ADP + Orthophosphate + Succinyl-CoA (R00405, EC 6.2.1.5). Catalysed by succinyl-CoA synthetase alpha subunit: sucD (MJA45_12090); succinyl-CoA synthetase beta subunit: sucC (MJA45_12085).
Succinate <=> Fumarate. Quinone + Succinate <=> Hydroquinone + Fumarate (R02164, EC 1.3.5.1). Catalysed by succinate dehydrogenase flavoprotein subunit: sdhA (MJA45_06395); succinate dehydrogenase iron-sulfur subunit: sdhB (MJA45_06400); succinate dehydrogenase cytochrome b subunit: MJA45_06390.
L-Threonine <=> 2-Oxobutanoate. L-Threonine <=> 2-Oxobutanoate + Ammonia (R00996, EC 4.3.1.19). Catalysed by threonine dehydratase: ilvA.
Fe-coproporphyrin III <=> Coproporphyrin III. Fe-coproporphyrin III + 2 H+ <=> Coproporphyrin III + Fe2+ (R11329, EC 4.99.1.9). Catalysed by protoporphyrin/coproporphyrin ferrochelatase: hemH.
Aminofructose 6-phosphate <=> Iminoerythrose 4-phosphate. Aminofructose 6-phosphate + D-Ribose 5-phosphate <=> Iminoerythrose 4-phosphate + Sedoheptulose 7-phosphate (R06590, EC 2.2.1.1). Catalysed by transketolase: MJA45_08980, MJA45_08985, tkt.
4,4'-Diaponeurosporene <=> 4,4'-Diaponeurosporenic acid. 4,4'-Diaponeurosporene + 3 Reduced acceptor + 3 Oxygen <=> 4,4'-Diaponeurosporenic acid + 3 Acceptor + 4 H2O (R07654). Catalysed by diapolycopene oxygenase: crtI.
4,4'-Diapolycopene <=> 4,4'-Diapolycopenedial. 4,4'-Diapolycopene + 4 Reduced acceptor + 4 Oxygen <=> 4,4'-Diapolycopenedial + 4 Acceptor + 6 H2O (R09671, EC 1.14.99.44). Catalysed by diapolycopene oxygenase: crtI.
AMP <=> ADP. ATP + AMP <=> 2 ADP (R00127, EC 2.7.4.3). Catalysed by adenylate kinase: MJA45_01435.
IMP <=> 1-(5'-Phosphoribosyl)-5-formamido-4-imidazolecarboxamide. IMP + H2O <=> 1-(5'-Phosphoribosyl)-5-formamido-4-imidazolecarboxamide (R01127, EC 3.5.4.10). Catalysed by phosphoribosylaminoimidazolecarboxamide formyltransferase / IMP cyclohydrolase: MJA45_03690; IMP cyclohydrolase: MJA45_03695.
IMP <=> Xanthosine 5'-phosphate. IMP + NAD+ + H2O <=> Xanthosine 5'-phosphate + NADH + H+ (R01130, EC 1.1.1.205). Catalysed by IMP dehydrogenase: guaB (MJA45_00065).
Xanthosine 5'-phosphate <=> Xanthine. Xanthosine 5'-phosphate + Diphosphate <=> Xanthine + 5-Phospho-alpha-D-ribose 1-diphosphate (R02142, EC 2.4.2.22, 2.4.2.8). Catalysed by hypoxanthine phosphoribosyltransferase: hpt (MJA45_01035); xanthine phosphoribosyltransferase: MJA45_18980, MJA45_25115.
Xanthosine 5'-phosphate <=> Xanthosine. Xanthosine 5'-phosphate + H2O <=> Xanthosine + Orthophosphate (R02719, EC 3.1.3.5). Catalysed by 5'-nucleotidase: MJA45_20335.
Xanthosine <=> Xanthine. Xanthosine + Orthophosphate <=> Xanthine + alpha-D-Ribose 1-phosphate (R02297, EC 2.4.2.1). Catalysed by purine-nucleoside phosphorylase: MJA45_17165, MJA45_17170; purine/pyrimidine-nucleoside phosphorylase: MJA45_22605.
Sulfate <=> Adenylyl sulfate. ATP + Sulfate <=> Diphosphate + Adenylyl sulfate (R00529, EC 2.7.7.4). Catalysed by sulfate adenylyltransferase: sat (MJA45_01500).
L-Asparagine <=> L-Aspartate. ATP + L-Aspartate + L-Glutamine + H2O <=> AMP + Diphosphate + L-Asparagine + L-Glutamate (R00578, EC 6.3.5.4). Catalysed by asparagine synthase (glutamine-hydrolysing): asnB (MJA45_06195), MJA45_06505, asnB (MJA45_07810).
N-Acetylornithine <=> L-Ornithine. N-Acetylornithine + H2O <=> Acetate + L-Ornithine (R00669, EC 3.5.1.16). Catalysed by acetylornithine deacetylase: MJA45_04720.
(S)-Lactate <=> Pyruvate. (S)-Lactate + NAD+ <=> Pyruvate + NADH + H+ (R00703, EC 1.1.1.27). Catalysed by L-lactate dehydrogenase: MJA45_04935.
Ethanol <=> Acetaldehyde. Ethanol + NADP+ <=> Acetaldehyde + NADPH + H+ (R00746, EC 1.1.1.2). Catalysed by alcohol dehydrogenase (NADP+): MJA45_05590.
Ethanol <=> Acetaldehyde. Ethanol + NAD+ <=> Acetaldehyde + NADH + H+ (R00754, EC 1.1.1.1). Catalysed by S-(hydroxymethyl)glutathione dehydrogenase / alcohol dehydrogenase: MJA45_05550, MJA45_28210.
5-Phosphoribosylamine <=> 5-Phospho-alpha-D-ribose 1-diphosphate. 5-Phosphoribosylamine + Diphosphate + L-Glutamate <=> L-Glutamine + 5-Phospho-alpha-D-ribose 1-diphosphate + H2O (R01072, EC 2.4.2.14). Catalysed by amidophosphoribosyltransferase: purF (MJA45_03675).
L-Leucine <=> 4-Methyl-2-oxopentanoate. L-Leucine + 2-Oxoglutarate <=> 4-Methyl-2-oxopentanoate + L-Glutamate (R01090, EC 2.6.1.42). Catalysed by branched-chain amino acid aminotransferase: ilvE.
alpha-D-Glucose <=> beta-D-Glucose (R01602, EC 5.1.3.3). Catalysed by aldose 1-epimerase: MJA45_06070, MJA45_14120.
beta-D-Glucose <=> beta-D-Glucose 6-phosphate. ATP + beta-D-Glucose <=> ADP + beta-D-Glucose 6-phosphate (R01600, EC 2.7.1.2). Catalysed by glucokinase: MJA45_06850, MJA45_15720, MJA45_25965.
Apo-[acyl-carrier protein] <=> Acyl-carrier protein. CoA + Apo-[acyl-carrier protein] <=> Adenosine 3',5'-bisphosphate + Acyl-carrier protein (R01625, EC 2.7.8.7). Catalysed by holo-[acyl-carrier protein] synthase: acpS (MJA45_03225).
alpha-D-Glucose <=> alpha-D-Glucose 6-phosphate. ATP + alpha-D-Glucose <=> ADP + alpha-D-Glucose 6-phosphate (R01786, EC 2.7.1.2). Catalysed by glucokinase: MJA45_06850, MJA45_15720, MJA45_25965.
Streptomycin 6-phosphate <=> Streptomycin. ATP + Streptomycin <=> ADP + Streptomycin 6-phosphate (R02225, EC 2.7.1.72). Catalysed by streptomycin 6-kinase: MJA45_02150.
N-Acetylornithine <=> N-Acetyl-L-glutamate 5-semialdehyde. N-Acetylornithine + 2-Oxoglutarate <=> N-Acetyl-L-glutamate 5-semialdehyde + L-Glutamate (R02283, EC 2.6.1.11). Catalysed by acetylornithine/N-succinyldiaminopimelate aminotransferase: MJA45_00615.
Prunasin <=> Mandelonitrile. Prunasin + H2O <=> Mandelonitrile + D-Glucose (R02558, EC 3.2.1.21). Catalysed by beta-glucosidase: MJA45_23325, MJA45_23605.
N6-Acetyl-LL-2,6-diaminoheptanedioate <=> LL-2,6-Diaminoheptanedioate. N6-Acetyl-LL-2,6-diaminoheptanedioate + H2O <=> Acetate + LL-2,6-Diaminoheptanedioate (R02733, EC 3.5.1.47). Catalysed by N-acetyldiaminopimelate deacetylase: MJA45_11120.
(R,R)-Butane-2,3-diol <=> (R)-Acetoin. (R,R)-Butane-2,3-diol + NAD+ <=> (R)-Acetoin + NADH + H+ (R02946, EC 1.1.1.4). Catalysed by (R,R)-butanediol dehydrogenase / meso-butanediol dehydrogenase / diacetyl reductase: MJA45_04705, MJA45_27105.
Prunasin <=> Amygdalin. Prunasin + D-Glucose <=> Amygdalin + H2O (R02985, EC 3.2.1.21). Catalysed by beta-glucosidase: MJA45_23325, MJA45_23605.
Links (S)-2-Methylbutanoyl-CoA and CoA. (S)-2-Methylbutanoyl-CoA + Enzyme N6-(dihydrolipoyl)lysine <=> CoA + [Dihydrolipoyllysine-residue (2-methylpropanoyl)transferase] S-(2-methylbutanoyl)dihydrolipoyllysine (R03174, EC 2.3.1.168). Catalysed by 2-oxoisovalerate dehydrogenase E2 component (dihydrolipoyl transacylase): MJA45_17245.
5-Phosphoribosylamine <=> 5'-Phosphoribosylglycinamide. ATP + 5-Phosphoribosylamine + Glycine <=> ADP + Orthophosphate + 5'-Phosphoribosylglycinamide (R04144, EC 6.3.4.13). Catalysed by phosphoribosylamine---glycine ligase: purD (MJA45_03700).
5'-Phosphoribosylglycinamide <=> 5'-Phosphoribosyl-N-formylglycinamide. 10-Formyltetrahydrofolate + 5'-Phosphoribosylglycinamide <=> Tetrahydrofolate + 5'-Phosphoribosyl-N-formylglycinamide (R04325, EC 2.1.2.2). Catalysed by phosphoribosylglycinamide formyltransferase 1: purN (MJA45_03685).
5'-Phosphoribosyl-N-formylglycinamide <=> 2-(Formamido)-N1-(5'-phosphoribosyl)acetamidine. ATP + 5'-Phosphoribosyl-N-formylglycinamide + L-Glutamine + H2O <=> ADP + Orthophosphate + 2-(Formamido)-N1-(5'-phosphoribosyl)acetamidine + L-Glutamate (R04463, EC 6.3.5.3). Catalysed by phosphoribosylformylglycinamidine synthase subunit PurS: purS (MJA45_03660); phosphoribosylformylglycinamidine synthase subunit PurQ / glutaminase: purQ; phosphoribosylformylglycinamidine synthase subunit PurL: purL (MJA45_03670).
2-(Formamido)-N1-(5'-phosphoribosyl)acetamidine <=> Aminoimidazole ribotide. ATP + 2-(Formamido)-N1-(5'-phosphoribosyl)acetamidine <=> ADP + Orthophosphate + Aminoimidazole ribotide (R04208, EC 6.3.3.1). Catalysed by phosphoribosylformylglycinamidine cyclo-ligase: purM (MJA45_03680).
Aminoimidazole ribotide <=> 5-Carboxyamino-1-(5-phospho-D-ribosyl)imidazole. ATP + Aminoimidazole ribotide + HCO3- <=> ADP + Orthophosphate + 5-Carboxyamino-1-(5-phospho-D-ribosyl)imidazole (R07404, EC 6.3.4.18). Catalysed by 5-(carboxyamino)imidazole ribonucleotide synthase: purK (MJA45_03645).
5-Carboxyamino-1-(5-phospho-D-ribosyl)imidazole <=> 1-(5-Phospho-D-ribosyl)-5-amino-4-imidazolecarboxylate (R07405, EC 5.4.99.18). Catalysed by 5-(carboxyamino)imidazole ribonucleotide mutase: purE (MJA45_03640).
1-(5-Phospho-D-ribosyl)-5-amino-4-imidazolecarboxylate <=> 1-(5'-Phosphoribosyl)-5-amino-4-(N-succinocarboxamide)-imidazole. ATP + 1-(5-Phospho-D-ribosyl)-5-amino-4-imidazolecarboxylate + L-Aspartate <=> ADP + Orthophosphate + 1-(5'-Phosphoribosyl)-5-amino-4-(N-succinocarboxamide)-imidazole (R04591, EC 6.3.2.6). Catalysed by phosphoribosylaminoimidazole-succinocarboxamide synthase: MJA45_03655.
1-(5'-Phosphoribosyl)-5-amino-4-(N-succinocarboxamide)-imidazole <=> 1-(5'-Phosphoribosyl)-5-amino-4-imidazolecarboxamide. 1-(5'-Phosphoribosyl)-5-amino-4-(N-succinocarboxamide)-imidazole <=> Fumarate + 1-(5'-Phosphoribosyl)-5-amino-4-imidazolecarboxamide (R04559, EC 4.3.2.2). Catalysed by adenylosuccinate lyase: purB (MJA45_03650).
1-(5'-Phosphoribosyl)-5-amino-4-imidazolecarboxamide <=> 1-(5'-Phosphoribosyl)-5-formamido-4-imidazolecarboxamide. 10-Formyltetrahydrofolate + 1-(5'-Phosphoribosyl)-5-amino-4-imidazolecarboxamide <=> Tetrahydrofolate + 1-(5'-Phosphoribosyl)-5-formamido-4-imidazolecarboxamide (R04560, EC 2.1.2.3). Catalysed by phosphoribosylaminoimidazolecarboxamide formyltransferase / IMP cyclohydrolase: MJA45_03690.
5'-Phosphoribosylglycinamide <=> 5'-Phosphoribosyl-N-formylglycinamide. Formate + ATP + 5'-Phosphoribosylglycinamide <=> ADP + Orthophosphate + 5'-Phosphoribosyl-N-formylglycinamide (R06974, EC 6.3.1.21). Catalysed by phosphoribosylglycinamide formyltransferase 2: purT (MJA45_20595).
2-Octaprenyl-6-methoxy-1,4-benzoquinone <=> 2-Octaprenyl-3-methyl-6-methoxy-1,4-benzoquinone. 2-Octaprenyl-6-methoxy-1,4-benzoquinone + S-Adenosyl-L-methionine <=> 2-Octaprenyl-3-methyl-6-methoxy-1,4-benzoquinone + S-Adenosyl-L-homocysteine (R04990). Catalysed by demethylmenaquinone methyltransferase / 2-methoxy-6-polyprenyl-1,4-benzoquinol methylase: MJA45_16800.
meso-2,3-Butanediol <=> (S)-Acetoin. meso-2,3-Butanediol + NAD+ <=> (S)-Acetoin + NADH + H+ (R10504, EC 1.1.1.-). Catalysed by (R,R)-butanediol dehydrogenase / meso-butanediol dehydrogenase / diacetyl reductase: MJA45_04705, MJA45_27105.
UDP-glucose <=> D-Glucose 1-phosphate. UTP + D-Glucose 1-phosphate <=> Diphosphate + UDP-glucose (R00289, EC 2.7.7.9). Catalysed by UTP--glucose-1-phosphate uridylyltransferase: galU (MJA45_06600), galU (MJA45_11760), galU (MJA45_22800), galU (MJA45_24960), galU (MJA45_25060).
D-Fructose <=> D-Fructose 6-phosphate. ATP + D-Fructose <=> ADP + D-Fructose 6-phosphate (R00760, EC 2.7.1.4). Catalysed by fructokinase: MJA45_23570.
Sucrose <=> D-Fructose. Sucrose + H2O <=> D-Fructose + D-Glucose (R00801, EC 3.2.1.20, 3.2.1.26). Catalysed by alpha-glucosidase: MJA45_14080; beta-fructofuranosidase: MJA45_23575.
(S)-3-Methyl-2-oxopentanoic acid + Enzyme N6-(lipoyl)lysine <=> [Dihydrolipoyllysine-residue (2-methylpropanoyl)transferase] S-(2-methylbutanoyl)dihydrolipoyllysine + CO2 (R04225, EC 1.2.4.4). Catalysed by 2-oxoisovalerate dehydrogenase E1 component subunit alpha: MJA45_17255; 2-oxoisovalerate dehydrogenase E1 component subunit beta: MJA45_17250.
Enzyme N6-(dihydrolipoyl)lysine + NAD+ <=> Enzyme N6-(lipoyl)lysine + NADH + H+ (R07618, EC 1.8.1.4). Catalysed by dihydrolipoyl dehydrogenase: lpdA.

Other genes on the map
ppdK (MJA45_09860): pyruvate, phosphate dikinase [K01006; EC 2.7.9.1]
plsX (MJA45_11960): phosphate acyltransferase PlsX [K03621; EC 2.3.1.274]

The pathway described above: Biosynthesis of secondary metabolites - Paenibacillus aurantius
KEGG pathway paun01110

Modules complete in this genome
Lysine biosynthesis, DAP aminotransferase pathway, aspartate => lysine (M00527)
Valine/isoleucine biosynthesis, pyruvate => valine / 2-oxobutanoate => isoleucine (M00019)
Cysteine biosynthesis, serine => cysteine (M00021)
Shikimate pathway, phosphoenolpyruvate + erythrose-4P => chorismate (M00022)
Riboflavin biosynthesis, plants and bacteria, GTP => riboflavin/FMN/FAD (M00125)
C10-C20 isoprenoid biosynthesis, bacteria (M00364)
Pantothenate biosynthesis, valine/L-aspartate => pantothenate (M00119)
Threonine biosynthesis, aspartate => homoserine => threonine (M00018)
C5 isoprenoid biosynthesis, non-mevalonate pathway (M00096)
Leucine biosynthesis, 2-oxoisovalerate => 2-oxoisocaproate (M00432)
dTDP-L-Rha biosynthesis, Glc-1P => dTDP-L-Rha (M00793)

Related pathways
Glycolysis / Gluconeogenesis; Citrate cycle (TCA cycle); Pentose phosphate pathway; Ascorbate and aldarate metabolism; Steroid biosynthesis; Ubiquinone and other terpenoid-quinone biosynthesis; Arginine biosynthesis; Purine metabolism; Alanine, aspartate and glutamate metabolism; Glycine, serine and threonine metabolism; Monobactam biosynthesis; Cysteine and methionine metabolism; Valine, leucine and isoleucine degradation; Valine, leucine and isoleucine biosynthesis; Lysine biosynthesis; Carbapenem biosynthesis; Histidine metabolism; Tryptophan metabolism; Phenylalanine, tyrosine and tryptophan biosynthesis; Novobiocin biosynthesis; Cyanoamino acid metabolism; Starch and sucrose metabolism; Streptomycin biosynthesis; Polyketide sugar unit biosynthesis; Acarbose and validamycin biosynthesis; Glycerophospholipid metabolism; alpha-Linolenic acid metabolism; Glyoxylate and dicarboxylate metabolism; Butanoate metabolism; Riboflavin metabolism; Pantothenate and CoA biosynthesis; Porphyrin metabolism; Terpenoid backbone biosynthesis; Carotenoid biosynthesis; Sesquiterpenoid and triterpenoid biosynthesis; Biosynthesis of various antibiotics; Biosynthesis of various plant secondary metabolites; Biosynthesis of type II polyketide backbone; Biosynthesis of enediyne antibiotics
